Pyrimidine catabolism in Vibrio furnissii NCTC 11218
Subsystem of AGORA 1.03 Vibrio furnissii NCTC 11218, a genome-scale metabolic model of Vibrio furnissii NCTC 11218. It holds 14 reactions and 11 genes.

reaction | equation | compartment | EC | gene rule | PMID
Cytosine Deaminase | cytosine + H2O + H+ -> Ammonium + uracil | cytosol | 3.5.4.1 | g.3645.peg.3295 | -
Pyrimidine-Nucleoside Phosphorylase (Uracil) | phosphate + Uridine <-> alpha-D-Ribose 1-phosphate + uracil | cytosol | 2.4.2.2, 2.4.2.3 | g.3645.peg.1315 | -
DCMP Deaminase | dCMP + H2O + H+ <-> dUMP + Ammonium | cytosol | 3.5.4.12 | g.3645.peg.3717 | -
5-Nucleotidase (dUMP) | dUMP + H2O -> Deoxyuridine + phosphate | cytosol | 3.1.3.5, 3.1.3.89 | (g.3645.peg.2896 or g.3645.peg.223) or (g.3645.peg.3060 or g.3645.peg.2163) | -
dCTP aminohydrolase (dUMP-forming) | dCTP + 2 H2O -> dUMP + Ammonium + Diphosphate | cytosol | - | g.3645.peg.1337 | -
DUTP Diphosphatase | dUTP + H2O -> dUMP + H+ + Diphosphate | cytosol | 3.6.1.-, 3.6.1.23, 3.6.1.9 | g.3645.peg.2440 | -
5-Methylcytosine aminohydrolase | 5-Methylcytosine + H2O + H+ -> Ammonium + Thymine | cytosol | - | g.3645.peg.3295 | -
Thymidine Phosphorylase | phosphate + Thymidine <-> 2-Deoxy-D-ribose 1-phosphate + Thymine | cytosol | 2.4.2.2, 2.4.2.4 | g.3645.peg.1812 | -
5-Nucleotidase (UMP) | H2O + UMP -> phosphate + Uridine | cytosol | 3.1.3.5 | g.3645.peg.223 or g.3645.peg.2896 | -
5-Nucleotidase (dCMP) | dCMP + H2O -> Deoxycytidine + phosphate | cytosol | 3.1.3.5, 3.1.3.89 | g.3645.peg.2896 or g.3645.peg.223 | -
Deoxycytidine Deaminase | Deoxycytidine + H2O + H+ -> Deoxyuridine + Ammonium | cytosol | 3.5.4.5 | g.3645.peg.1337 or g.3645.peg.1501 | -
5-Nucleotidase (CMP) | CMP + H2O -> Cytidine + phosphate | cytosol | 3.1.3.5, 3.1.3.91 | g.3645.peg.223 or g.3645.peg.2896 | -
Cytidine Deaminase | Cytidine + H2O + H+ -> Ammonium + Uridine | cytosol | 3.5.4.5 | g.3645.peg.1337 or g.3645.peg.1501 | -
5-Nucleotidase (dTMP) | dTMP + H2O -> phosphate + Thymidine | cytosol | 3.1.3.35, 3.1.3.5, 3.1.3.89 | g.3645.peg.2896 or g.3645.peg.223 | -

Genes: g.3645.peg.3295, g.3645.peg.1337, g.3645.peg.1501, g.3645.peg.3717, g.3645.peg.2440, g.3645.peg.2896, g.3645.peg.223, g.3645.peg.3060, g.3645.peg.2163, g.3645.peg.1315, g.3645.peg.1812